Aminoacyl-tRNA biosynthesis - Vibrio cholerae O1 El Tor N16961
KEGG pathway vch00970
Organism: Vibrio cholerae O1 El Tor N16961 (Prokaryotes > Bacteria > other Gammaproteobacteria > Vibrio)
Derived from the reference map by orthology, which does not show that the pathway is active here.
Class: Genetic Information Processing > Translation

## Reactions
L-Tyrosine => L-Tyrosyl-tRNA(Tyr). ATP + L-Tyrosine + tRNA(Tyr) <=> AMP + Diphosphate + L-Tyrosyl-tRNA(Tyr) (R02918, EC 6.1.1.1). Catalysed by tyrosyl-tRNA synthetase: VC_0465, VC_0631.
L-Alanine => L-Alanyl-tRNA. ATP + L-Alanine + tRNA(Ala) <=> AMP + Diphosphate + L-Alanyl-tRNA (R03038, EC 6.1.1.7). Catalysed by alanyl-tRNA synthetase: VC_0545, VC_0764.
L-Arginine => L-Arginyl-tRNA(Arg). ATP + L-Arginine + tRNA(Arg) <=> AMP + Diphosphate + L-Arginyl-tRNA(Arg) (R03646, EC 6.1.1.19). Catalysed by arginyl-tRNA synthetase: VC_2074.
L-Asparagine => L-Asparaginyl-tRNA(Asn). ATP + L-Asparagine + tRNA(Asn) <=> AMP + Diphosphate + L-Asparaginyl-tRNA(Asn) (R03648, EC 6.1.1.22). Catalysed by asparaginyl-tRNA synthetase: VC_1297.
L-Cysteine => L-Cysteinyl-tRNA(Cys). ATP + L-Cysteine + tRNA(Cys) <=> AMP + Diphosphate + L-Cysteinyl-tRNA(Cys) (R03650, EC 6.1.1.16). Catalysed by cysteinyl-tRNA synthetase: VC_1848.
L-Glutamine => Glutaminyl-tRNA. ATP + L-Glutamine + tRNA(Gln) <=> AMP + Diphosphate + Glutaminyl-tRNA (R03652, EC 6.1.1.18). Catalysed by glutaminyl-tRNA synthetase: VC_0997.
Glycine => Glycyl-tRNA(Gly). ATP + Glycine + tRNA(Gly) <=> AMP + Diphosphate + Glycyl-tRNA(Gly) (R03654, EC 6.1.1.14). Catalysed by glycyl-tRNA synthetase alpha chain: VC_0021; glycyl-tRNA synthetase beta chain: VC_0020.
L-Histidine => L-Histidyl-tRNA(His). ATP + L-Histidine + tRNA(His) <=> AMP + Diphosphate + L-Histidyl-tRNA(His) (R03655, EC 6.1.1.21). Catalysed by histidyl-tRNA synthetase: VC_0760.
L-Isoleucine => L-Isoleucyl-tRNA(Ile). ATP + L-Isoleucine + tRNA(Ile) <=> AMP + Diphosphate + L-Isoleucyl-tRNA(Ile) (R03656, EC 6.1.1.5). Catalysed by isoleucyl-tRNA synthetase: VC_0682.
L-Leucine => L-Leucyl-tRNA. ATP + L-Leucine + tRNA(Leu) <=> AMP + Diphosphate + L-Leucyl-tRNA (R03657, EC 6.1.1.4). Catalysed by leucyl-tRNA synthetase: VC_0956.
L-Lysine => L-Lysyl-tRNA. ATP + L-Lysine + tRNA(Lys) <=> AMP + Diphosphate + L-Lysyl-tRNA (R03658, EC 6.1.1.6). Catalysed by lysyl-tRNA synthetase, class II: VC_0664.
L-Methionine => L-Methionyl-tRNA. ATP + L-Methionine + tRNA(Met) <=> AMP + Diphosphate + L-Methionyl-tRNA (R03659, EC 6.1.1.10). Catalysed by methionyl-tRNA synthetase: VC_1036.
L-Methionyl-tRNA + 10-Formyltetrahydrofolate <=> Tetrahydrofolate + N-Formylmethionyl-tRNA (R03940, EC 2.1.2.9). Catalysed by methionyl-tRNA formyltransferase: VC_0045.
L-Phenylalanine => L-Phenylalanyl-tRNA(Phe). ATP + L-Phenylalanine + tRNA(Phe) <=> AMP + Diphosphate + L-Phenylalanyl-tRNA(Phe) (R03660, EC 6.1.1.20). Catalysed by phenylalanyl-tRNA synthetase alpha chain: VC_1219; phenylalanyl-tRNA synthetase beta chain: VC_1220.
L-Proline => L-Prolyl-tRNA(Pro). ATP + L-Proline + tRNA(Pro) <=> AMP + Diphosphate + L-Prolyl-tRNA(Pro) (R03661, EC 6.1.1.15). Catalysed by prolyl-tRNA synthetase: VC_0875.
L-Serine => L-Seryl-tRNA(Ser). ATP + L-Serine + tRNA(Ser) <=> AMP + Diphosphate + L-Seryl-tRNA(Ser) (R03662, EC 6.1.1.11). Catalysed by seryl-tRNA synthetase: VC_1110.
L-Threonine => L-Threonyl-tRNA(Thr). ATP + L-Threonine + tRNA(Thr) <=> AMP + Diphosphate + L-Threonyl-tRNA(Thr) (R03663, EC 6.1.1.3). Catalysed by threonyl-tRNA synthetase: VC_A0287.
L-Tryptophan => L-Tryptophanyl-tRNA(Trp). ATP + L-Tryptophan + tRNA(Trp) <=> AMP + Diphosphate + L-Tryptophanyl-tRNA(Trp) (R03664, EC 6.1.1.2). Catalysed by tryptophanyl-tRNA synthetase: VC_2623.
L-Valine => L-Valyl-tRNA(Val). ATP + L-Valine + tRNA(Val) <=> AMP + Diphosphate + L-Valyl-tRNA(Val) (R03665, EC 6.1.1.9). Catalysed by valyl-tRNA synthetase: VC_2503.
L-Aspartate => L-Aspartyl-tRNA(Asp). tRNA(Asp) + L-Aspartate + ATP <=> L-Aspartyl-tRNA(Asp) + Diphosphate + AMP (R05577, EC 6.1.1.12). Catalysed by aspartyl-tRNA synthetase: VC_1166.
L-Glutamate => L-Glutamyl-tRNA(Glu). tRNA(Glu) + L-Glutamate + ATP <=> L-Glutamyl-tRNA(Glu) + Diphosphate + AMP (R05578, EC 6.1.1.17). Catalysed by glutamyl-tRNA synthetase: VC_2214.
L-Serine => L-Seryl-tRNA(Sec). ATP + L-Serine + tRNA(Sec) <=> AMP + Diphosphate + L-Seryl-tRNA(Sec) (R08218, EC 6.1.1.11). Catalysed by seryl-tRNA synthetase: VC_1110.

## Other genes on the map
VC_t001: tRNA-Ala [K14218]
VC_t012: tRNA-Ala [K14218]
VC_t027: tRNA-Ala [K14218]
VC_t084: tRNA-Ala [K14218]
VC_t088: tRNA-Ala [K14218]
VC_t006: tRNA-Arg [K14219]
VC_t040: tRNA-Arg [K14219]
VC_t042: tRNA-Arg [K14219]
VC_t043: tRNA-Arg [K14219]
VC_t044: tRNA-Arg [K14219]
VC_t045: tRNA-Arg [K14219]
VC_t046: tRNA-Arg [K14219]
VC_t063: tRNA-Arg [K14219]
VC_t029: tRNA-Asn [K14220]
VC_t031: tRNA-Asn [K14220]
VC_t034: tRNA-Asn [K14220]
VC_t055: tRNA-Asn [K14220]
VC_t002: tRNA-Asp [K14221]
VC_t013: tRNA-Asp [K14221]
VC_t028: tRNA-Asp [K14221]
VC_t050: tRNA-Asp [K14221]
VC_t087: tRNA-Asp [K14221]
VC_At2: tRNA-Cys [K14222]
VC_At4: tRNA-Cys [K14222]
VC_t056: tRNA-Cys [K14222]
VC_t069: tRNA-Gln [K14223]
VC_t072: tRNA-Gln [K14223]
VC_t074: tRNA-Gln [K14223]
VC_t078: tRNA-Gln [K14223]
VC_t080: tRNA-Gln [K14223]
VC_t004: tRNA-Glu [K14224]
VC_t049: tRNA-Glu [K14224]
VC_t091: tRNA-Glu [K14224]
VC_t094: tRNA-Glu [K14224]
VC_At1: tRNA-Gly [K14225]
VC_t016: tRNA-Gly [K14225]
VC_t018: tRNA-Gly [K14225]
VC_t019: tRNA-Gly [K14225]
VC_t020: tRNA-Gly [K14225]
VC_t022: tRNA-Gly [K14225]
VC_t057: tRNA-Gly [K14225]
VC_t059: tRNA-Gly [K14225]
VC_t007: tRNA-His [K14226]
VC_t009: tRNA-His [K14226]
VC_t011: tRNA-Ile [K14227]
VC_t026: tRNA-Ile [K14227]
VC_t085: tRNA-Ile [K14227]
VC_At3: tRNA-Leu [K14228]
VC_t047: tRNA-Leu [K14228]
VC_t058: tRNA-Leu [K14228]
VC_t067: tRNA-Leu [K14228]
VC_t068: tRNA-Leu [K14228]
VC_t071: tRNA-Leu [K14228]
VC_t073: tRNA-Leu [K14228]
VC_t075: tRNA-Leu [K14228]
VC_t077: tRNA-Leu [K14228]
VC_t079: tRNA-Leu [K14228]
VC_t081: tRNA-Leu [K14228]
VC_t086: tRNA-Leu [K14228]
VC_t090: tRNA-Lys [K14229]
VC_t093: tRNA-Lys [K14229]
VC_t021: tRNA-Met [K14230]
VC_t023: tRNA-Met [K14230]
VC_t024: tRNA-Met [K14230]
VC_t025: tRNA-Met [K14230]
VC_t038: tRNA-Met [K14230]
VC_t048: tRNA-Met [K14230]
VC_t066: tRNA-Met [K14230]
VC_t070: tRNA-Met [K14230]
VC_t076: tRNA-Met [K14230]
VC_t033: tRNA-Phe [K14231]
VC_t035: tRNA-Phe [K14231]
VC_t037: tRNA-Phe [K14231]
VC_t008: tRNA-Pro [K14232]
VC_t010: tRNA-Pro [K14232]
VC_t064: tRNA-Pro [K14232]
VC_t082: tRNA-Pro [K14232]
VC_t005: tRNA-Ser [K14233]
VC_t039: tRNA-Ser [K14233]
VC_t041: tRNA-Ser [K14233]
VC_t062: tRNA-Ser [K14233]
VC_t065: tRNA-Ser [K14233]
VC_t014: tRNA-Thr [K14234]
VC_t017: tRNA-Thr [K14234]
VC_t030: tRNA-Thr [K14234]
VC_t032: tRNA-Thr [K14234]
VC_t036: tRNA-Thr [K14234]
VC_t083: tRNA-Thr [K14234]
VC_t003: tRNA-Trp [K14235]
VC_t015: tRNA-Tyr [K14236]
VC_t051: tRNA-Tyr [K14236]
VC_t052: tRNA-Tyr [K14236]
VC_t053: tRNA-Tyr [K14236]
VC_t054: tRNA-Tyr [K14236]
VC_t060: tRNA-Val [K14237]
VC_t061: tRNA-Val [K14237]
VC_t089: tRNA-Val [K14237]
VC_t092: tRNA-Val [K14237]
